One subsystem of Aliivibrio_sp_A31_bc75_testmultiplegenomes (TheMEMOLab/SalmonMicrobialGenomeAtlas_SMGA), a genome-scale metabolic model of an organism or community that the file does not name: 11 reactions and 11 genes.
The model file names no subsystems; reactions are grouped by the subsystem or pathway that their identifiers have in BiGG, VMH, KEGG or MetaCyc, so a group may be only a fragment of its pathway.

reaction | equation | compartment | EC | gene rule | PMID
Acetyl phosphate phosphohydrolase | H2O + Acetyl phosphate => H+ + Phosphate + Acetate | cytosol | 3.6.1.7 | Aliivibrio_sp._A31_bc75__testmultiplegenomes.RAST.CDS.279 | -
phosphate oxaloacetate carboxy lyase adding phosphatephosphoenolpyruvate forming | H+ + Phosphate + Oxaloacetate <=> H2O + CO2 + Phosphoenolpyruvate | cytosol | 4.1.1.31 | Aliivibrio_sp._A31_bc75__testmultiplegenomes.RAST.CDS.2150 | -
S lactaldehyde NAD plus oxidoreductase | H2O + NAD+ + L-Lactaldehyde <=> 2 H+ + NADH + L-Lactate | cytosol | 1.2.1.-, 1.2.1.21, 1.2.1.22 | Aliivibrio_sp._A31_bc75__testmultiplegenomes.RAST.CDS.1194 | -
S Lactoylglutathione hydrolase | H2O + lgt_S => H+ + Reduced glutathione + D-Lactate | cytosol | 3.1.2.6 | Aliivibrio_sp._A31_bc75__testmultiplegenomes.RAST.CDS.2509 | -
S Lactoylglutathione methylglyoxal lyase isomerizing | lgt_S <=> Reduced glutathione + Methylglyoxal | cytosol | 4.4.1.5 | Aliivibrio_sp._A31_bc75__testmultiplegenomes.RAST.CDS.934 | -
Lactate NAD plus oxidoreductase | NAD+ + D-Lactate <=> H+ + Pyruvate + NADH | cytosol | 1.1.1.28 | Aliivibrio_sp._A31_bc75__testmultiplegenomes.RAST.CDS.808 | -
ATP pyruvate water phosphotransferase | ATP + H2O + Pyruvate => 3 H+ + Phosphate + AMP + Phosphoenolpyruvate | cytosol | 2.7.9.2 | Aliivibrio_sp._A31_bc75__testmultiplegenomes.RAST.CDS.616 | -
Acetyl CoA formate C acetyltransferase | Pyruvate + CoA => Acetyl-CoA + Formate | cytosol | 2.3.1.54 | Aliivibrio_sp._A31_bc75__testmultiplegenomes.RAST.CDS.120 | -
acetyl CoA glyoxylate C acetyltransferase thioester hydrolysing carboxymethyl forming | H2O + Acetyl-CoA + Glyoxylate => H+ + CoA + L-Malate | cytosol | 2.3.3.9, 4.1.3.2 | Aliivibrio_sp._A31_bc75__testmultiplegenomes.RAST.CDS.2475 | -
S malate NAD plus oxidoreductase decarboxylating | NAD+ + L-Malate => Pyruvate + CO2 + NADH | cytosol | 1.1.1.38, 1.1.1.39 | Aliivibrio_sp._A31_bc75__testmultiplegenomes.RAST.CDS.203 | -
S Malate NADP plus oxidoreductaseoxaloacetate decarboxylating | NADP+ + L-Malate => Pyruvate + CO2 + NADPH | cytosol | 1.1.1.40 | Aliivibrio_sp._A31_bc75__testmultiplegenomes.RAST.CDS.2187 | -

Subsystem: Pyruvate metabolism